Triacylglycerol Degradation TG(18:3(6Z,9Z,12Z)/22:0/18:1(11Z)) (SMP0013311, PW014175)

Organism: Arabidopsis thaliana
Category: Metabolite Pathway / Metabolic

Description
In higher plants, the primary seed storage reserve is triacylglycerol rather than carbohydrates. Thus, triacylglycerol degradation is an important pathway from which plants obtain energy for growth. First, triacylglycerol lipase, an enzyme localized to the oil body (storage vacuole) membrane, catalyzes the conversion of a triglyceride into a 1,2-diglyceride. Second, the predicted enzyme diglyceride lipase (coloured orange in the image) is theorized to catalyze the conversion of a 1,2-diglyceride iinto a 2-acylglycerol. Third, a 2-acylglycerol is spontaneously converted into a 1-monoglyceride. Fourth, acylhydrolase catalyzes the conversion of a 1-monoglyceride into glycerol. Fifth, glycerol kinase catalyzes the conversion of glycerol into glycerol 3-phosphate. Sixth, glycerol-3-phosphate dehydrogenase (coloured dark green in the image), localized to the mitochondrial inner membrane, catalyzes the conversion of glycerol 3-phosphate into glycerone phosphate.

Proteins
glycerol kinase (NHO1, Q9M8L4); acylhydrolase (DSEL, O49523); glycerol 3-phosphate transporter (?, Z0Z000); glycerol-3-phosphate dehydrogenase (SDP6, Q9SS48); diglyceride lipase (?, Z0Z000); triacylglycerol lipase (SDP1, Q9LZA6)

Metabolites
Adenosine diphosphate; Adenosine triphosphate; Behenic acid; DG(18:3(6Z,9Z,12Z)/22:0/0:0); Gamma-Linolenic acid; Glycerol; Glycerol 3-phosphate; Glycerone phosphate; Hydrogen Ion; MG(0:0/22:0/0:0); MG(22:0/0:0/0:0); TG(18:3(6Z,9Z,12Z)/22:0/18:1(11Z)); Water; an electron-transfer quinone; cis-Vaccenic acid; electron-transfer quinol

Reactions
1. Water + TG(18:3(6Z,9Z,12Z)/22:0/18:1(11Z)) => DG(18:3(6Z,9Z,12Z)/22:0/0:0) + Hydrogen Ion + cis-Vaccenic acid; enzyme: triacylglycerol lipase (SDP1); EC 3.1.1.3
2. Water + DG(18:3(6Z,9Z,12Z)/22:0/0:0) => Gamma-Linolenic acid + MG(0:0/22:0/0:0) + Hydrogen Ion; enzyme: diglyceride lipase (?); EC 3.1.1.34/3.1.1.79
3. MG(0:0/22:0/0:0) => MG(22:0/0:0/0:0); spontaneous
4. Water + MG(22:0/0:0/0:0) => Glycerol + Hydrogen Ion + Behenic acid; enzyme: acylhydrolase (DSEL); EC 3.1.1.23
5. Glycerol + Adenosine triphosphate <=> Adenosine diphosphate + Hydrogen Ion + Glycerol 3-phosphate; enzyme: glycerol kinase (NHO1); EC 2.7.1.30
6. Transport: Glycerol 3-phosphate [Cytosol] => Glycerol 3-phosphate [Mitochondrial Inner Membrane]; transporter: glycerol 3-phosphate transporter (?)
7. Glycerol 3-phosphate + an electron-transfer quinone => Glycerone phosphate + electron-transfer quinol; enzyme: glycerol-3-phosphate dehydrogenase (SDP6); EC 1.1.5.3

Linked pathways
diacylglycerol and triacylglycerol biosynthesis via TG(18:3(6Z,9Z,12Z)/22:0/18:1(11Z))

References
PMID 22303259, PMID 21477884, PMID 14756771, PMID 12586344, PMID 11130712, PMID 27862469, PMID 11130713